# Carbon metabolism - Verrucosispora sp. TAA-831
KEGG pathway vet01200
Organism: Verrucosispora sp. TAA-831 (Prokaryotes > Bacteria > Actinomycetota > Micromonospora)
The steps and any description are KEGG's general ones. This genome's genes are matched to them by orthology.
Only part of this genome's gene assignments is listed here.
Class: Pathway map

[Glycolysis (Embden-Meyerhof pathway), glucose => pyruvate (module M00001, complete in this genome)]
Step 1: alpha-D-Glucose => alpha-D-Glucose 6-phosphate. Polyphosphate + alpha-D-Glucose <=> Polyphosphate + alpha-D-Glucose 6-phosphate (R02189, EC 2.7.1.63). Catalysed by polyphosphate glucokinase: ACQVFL_26945.
Step 2: alpha-D-Glucose 6-phosphate <=> D-Fructose 6-phosphate (R13199, EC 5.3.1.9). Catalysed by glucose-6-phosphate isomerase: ACQVFL_21605.
Step 3: D-Fructose 6-phosphate => D-Fructose 1,6-bisphosphate. Reaction R00756 or R05805.
Step 4: D-Fructose 1,6-bisphosphate <=> Glycerone phosphate + D-Glyceraldehyde 3-phosphate (R01068, EC 4.1.2.13). Catalysed by fructose-bisphosphate aldolase, class II: fbaA (ACQVFL_31055).
Step 5: Glycerone phosphate <=> D-Glyceraldehyde 3-phosphate. D-Glyceraldehyde 3-phosphate <=> Glycerone phosphate (R01015, EC 5.3.1.1). Catalysed by triosephosphate isomerase (TIM): tpiA (ACQVFL_21635).
Step 6: D-Glyceraldehyde 3-phosphate <=> 3-Phospho-D-glyceroyl phosphate. D-Glyceraldehyde 3-phosphate + Orthophosphate + NAD+ <=> 3-Phospho-D-glyceroyl phosphate + NADH + H+ (R01061, EC 1.2.1.12). Catalysed by glyceraldehyde 3-phosphate dehydrogenase (phosphorylating): gap (ACQVFL_21645).
Step 7: 3-Phospho-D-glyceroyl phosphate <=> 3-Phospho-D-glycerate. Reaction R01512.
Step 8: 3-Phospho-D-glycerate <=> 2-Phospho-D-glycerate. Reaction R01518.
Step 9: 2-Phospho-D-glycerate <=> Phosphoenolpyruvate. 2-Phospho-D-glycerate <=> Phosphoenolpyruvate + H2O (R00658, EC 4.2.1.11). Catalysed by enolase 1/2/3: eno (ACQVFL_04425).
Step 10: Phosphoenolpyruvate => Pyruvate. ATP + Pyruvate <=> ADP + Phosphoenolpyruvate (R00200, EC 2.7.1.40). Catalysed by pyruvate kinase: pyk (ACQVFL_21905).

[Citrate cycle, second carbon oxidation, 2-oxoglutarate => oxaloacetate (module M00011, complete in this genome)]
Step 1: 2-Oxoglutarate + Enzyme N6-(lipoyl)lysine => [Dihydrolipoyllysine-residue succinyltransferase] S-succinyldihydrolipoyllysine. 2-Oxoglutarate + Thiamin diphosphate <=> 3-Carboxy-1-hydroxypropyl-ThPP + CO2 (R00621, EC 1.2.4.2). Catalysed by multifunctional 2-oxoglutarate metabolism enzyme: ACQVFL_25250. Then: 3-Carboxy-1-hydroxypropyl-ThPP + Enzyme N6-(lipoyl)lysine <=> [Dihydrolipoyllysine-residue succinyltransferase] S-succinyldihydrolipoyllysine + Thiamin diphosphate (R03316, EC 1.2.4.2). Catalysed by multifunctional 2-oxoglutarate metabolism enzyme: ACQVFL_25250. Alternatively: 2-Oxoglutarate + Enzyme N6-(lipoyl)lysine <=> [Dihydrolipoyllysine-residue succinyltransferase] S-succinyldihydrolipoyllysine + CO2 (R01700, EC 1.2.4.2). Catalysed by multifunctional 2-oxoglutarate metabolism enzyme: ACQVFL_25250.
Step 2: [Dihydrolipoyllysine-residue succinyltransferase] S-succinyldihydrolipoyllysine => Succinyl-CoA + Enzyme N6-(dihydrolipoyl)lysine. Succinyl-CoA + Enzyme N6-(dihydrolipoyl)lysine <=> CoA + [Dihydrolipoyllysine-residue succinyltransferase] S-succinyldihydrolipoyllysine (R02570, EC 2.3.1.61). Catalysed by multifunctional 2-oxoglutarate metabolism enzyme: ACQVFL_25250.
Step 3: Enzyme N6-(dihydrolipoyl)lysine => Enzyme N6-(lipoyl)lysine. Enzyme N6-(dihydrolipoyl)lysine + NAD+ <=> Enzyme N6-(lipoyl)lysine + NADH + H+ (R07618, EC 1.8.1.4). Catalysed by dihydrolipoyl dehydrogenase: lpdA (ACQVFL_22750).
  Alternative to steps 1-2: 2-Oxoglutarate <=> Succinyl-CoA. 2 Reduced ferredoxin + Succinyl-CoA + CO2 + 2 H+ <=> 2 Oxidized ferredoxin + 2-Oxoglutarate + CoA (R01197, EC 1.2.7.11, 1.2.7.3). Catalysed by 2-oxoglutarate/2-oxoacid ferredoxin oxidoreductase subunit beta: ACQVFL_03380.
Step 4: Succinyl-CoA <=> Succinate. ATP + Succinate + CoA <=> ADP + Orthophosphate + Succinyl-CoA (R00405, EC 6.2.1.5). Catalysed by succinyl-CoA synthetase alpha subunit: sucD (ACQVFL_25925); succinyl-CoA synthetase beta subunit: sucC (ACQVFL_25930).
Step 5: Succinate <=> Fumarate. Quinone + Succinate <=> Hydroquinone + Fumarate (R02164, EC 1.3.5.1). Catalysed by succinate dehydrogenase flavoprotein subunit: ACQVFL_09495, ACQVFL_25720.
Step 6: Fumarate <=> (S)-Malate. (S)-Malate <=> Fumarate + H2O (R01082, EC 4.2.1.2). Catalysed by fumarate hydratase, class I: ACQVFL_27785.
Step 7: (S)-Malate => Oxaloacetate. Reaction R00342 or R00361.

[Pentose phosphate pathway, non-oxidative phase, fructose-6P => ribose-5P (module M00007, complete in this genome)]
Step 1: D-Fructose 6-phosphate + D-Glyceraldehyde 3-phosphate <=> D-Erythrose 4-phosphate + D-Xylulose 5-phosphate (R01067, EC 2.2.1.1). Catalysed by transketolase: tkt (ACQVFL_21595).
Step 2: D-Erythrose 4-phosphate + D-Fructose 6-phosphate <=> Sedoheptulose 7-phosphate + D-Glyceraldehyde 3-phosphate. Sedoheptulose 7-phosphate + D-Glyceraldehyde 3-phosphate <=> D-Erythrose 4-phosphate + D-Fructose 6-phosphate (R08575, EC 2.2.1.2). Catalysed by transaldolase: tal (ACQVFL_21600).
Step 3: Sedoheptulose 7-phosphate + D-Glyceraldehyde 3-phosphate <=> D-Ribose 5-phosphate + D-Xylulose 5-phosphate (R01641, EC 2.2.1.1). Catalysed by transketolase: tkt.
Step 4: D-Xylulose 5-phosphate <=> D-Ribulose 5-phosphate. D-Ribulose 5-phosphate <=> D-Xylulose 5-phosphate (R01529, EC 5.1.3.1). Catalysed by ribulose-phosphate 3-epimerase: rpe (ACQVFL_10480).
Step 5: D-Ribulose 5-phosphate <=> D-Ribose 5-phosphate. Reaction R01056.

[Glycine cleavage system (module M00621, complete in this genome)]
Step 1: Glycine + Lipoylprotein <=> [Protein]-S8-aminomethyldihydrolipoyllysine + CO2 (R03425, EC 1.4.4.2). Catalysed by glycine cleavage system P protein (glycine dehydrogenase): gcvP (ACQVFL_15015).
Step 2: [Protein]-S8-aminomethyldihydrolipoyllysine + Tetrahydrofolate <=> Dihydrolipoylprotein + 5,10-Methylenetetrahydrofolate + Ammonia (R04125, EC 2.1.2.10). Catalysed by glycine cleavage system T protein (aminomethyltransferase): gcvT (ACQVFL_22735).
Step 3: Dihydrolipoylprotein => Lipoylprotein. Dihydrolipoylprotein + NAD+ <=> Lipoylprotein + NADH + H+ (R03815, EC 1.8.1.4). Catalysed by dihydrolipoyl dehydrogenase: lpdA.
Step 4: From the substrate of step 2: Glycine + Tetrahydrofolate => Ammonia + 5,10-Methylenetetrahydrofolate. Glycine + Tetrahydrofolate + NAD+ <=> 5,10-Methylenetetrahydrofolate + Ammonia + CO2 + NADH + H+ (R01221, EC 1.4.1.27). Catalysed by glycine cleavage system P protein (glycine dehydrogenase): gcvP; dihydrolipoyl dehydrogenase: lpdA; glycine cleavage system T protein (aminomethyltransferase): gcvT; glycine cleavage system H protein: gcvH (ACQVFL_14965).

[Glyoxylate cycle (module M00012, complete in this genome)]
Step 1: Acetyl-CoA + Oxaloacetate <=> Citrate. Citrate + CoA <=> Acetyl-CoA + H2O + Oxaloacetate (R00351, EC 2.3.3.1). Catalysed by citrate synthase: ACQVFL_12030.
Step 2: Citrate => cis-Aconitate. Citrate <=> cis-Aconitate + H2O (R01325, EC 4.2.1.3). Catalysed by aconitate hydratase A / 2-methylisocitrate dehydratase: ACQVFL_21360.
Step 3: cis-Aconitate => Isocitrate. Isocitrate <=> cis-Aconitate + H2O (R01900, EC 4.2.1.3). Catalysed by aconitate hydratase A / 2-methylisocitrate dehydratase: ACQVFL_21360.
Step 4: Isocitrate => Glyoxylate. Isocitrate <=> Succinate + Glyoxylate (R00479, EC 4.1.3.1). Catalysed by isocitrate/methylisocitrate lyase: aceA (ACQVFL_12885).
Step 5: Acetyl-CoA + Glyoxylate <=> (S)-Malate. (S)-Malate + CoA <=> Acetyl-CoA + H2O + Glyoxylate (R00472, EC 2.3.3.9). Catalysed by malate synthase: aceB (ACQVFL_12890).
Step 6: (S)-Malate <=> Oxaloacetate. Reaction R00342.

[Reductive pentose phosphate cycle (Calvin cycle) (module M00165, partly present)]
Step 1: CO2 + D-Ribulose 1,5-bisphosphate => 3-Phospho-D-glycerate. Reaction R00024.
Step 2: 3-Phospho-D-glycerate <=> 3-Phospho-D-glyceroyl phosphate. Reaction R01512.
Step 3: 3-Phospho-D-glyceroyl phosphate <=> D-Glyceraldehyde 3-phosphate. Reaction R01061 (gap), as in step 6 of module M00001.
Step 4: D-Glyceraldehyde 3-phosphate <=> Glycerone phosphate. Reaction R01015 (tpiA), as in step 5 of module M00001.
Step 5: D-Glyceraldehyde 3-phosphate + Glycerone phosphate <=> D-Fructose 1,6-bisphosphate. Reaction R01068 (fbaA), as in step 4 of module M00001.
Step 6: D-Fructose 1,6-bisphosphate => D-Fructose 6-phosphate. D-Fructose 1,6-bisphosphate + H2O <=> D-Fructose 6-phosphate + Orthophosphate (R00762, EC 3.1.3.11). Catalysed by fructose-1,6-bisphosphatase II: glpX (ACQVFL_04310).
Step 7: D-Fructose 6-phosphate + D-Glyceraldehyde 3-phosphate <=> D-Erythrose 4-phosphate + D-Xylulose 5-phosphate. Reaction R01067 (tkt), as in step 1 of module M00007.
Step 8: D-Erythrose 4-phosphate + Glycerone phosphate => Sedoheptulose 1,7-bisphosphate. Sedoheptulose 1,7-bisphosphate <=> Glycerone phosphate + D-Erythrose 4-phosphate (R01829, EC 4.1.2.13). Catalysed by fructose-bisphosphate aldolase, class II: fbaA.
Step 9: From the product of step 7: D-Erythrose 4-phosphate + D-Fructose 6-phosphate <=> Sedoheptulose 7-phosphate + D-Glyceraldehyde 3-phosphate. Reaction R08575 (tal), as in step 2 of module M00007.
Step 10: From the product of step 8: Sedoheptulose 1,7-bisphosphate => Sedoheptulose 7-phosphate. Reaction R01845.
Step 11: Sedoheptulose 7-phosphate + D-Glyceraldehyde 3-phosphate <=> D-Ribose 5-phosphate + D-Xylulose 5-phosphate. Reaction R01641 (tkt), as in step 3 of module M00007.
Step 12: D-Ribose 5-phosphate <=> D-Ribulose 5-phosphate. Reaction R01056.
Step 13: From the product of step 11: D-Xylulose 5-phosphate <=> D-Ribulose 5-phosphate. Reaction R01529 (rpe), as in step 4 of module M00007.
Step 14: D-Ribulose 5-phosphate => D-Ribulose 1,5-bisphosphate. Reaction R01523.

[Pentose phosphate pathway (Pentose phosphate cycle) (module M00004, partly present)]
Step 1: beta-D-Glucose 6-phosphate => D-Glucono-1,5-lactone 6-phosphate. Reaction R02736 or R10907.
Step 2: D-Glucono-1,5-lactone 6-phosphate => 6-Phospho-D-gluconate. D-Glucono-1,5-lactone 6-phosphate + H2O <=> 6-Phospho-D-gluconate (R02035, EC 3.1.1.31). Catalysed by 6-phosphogluconolactonase: pgl (ACQVFL_21620).
Step 3: 6-Phospho-D-gluconate => D-Ribulose 5-phosphate. 6-Phospho-D-gluconate + NADP+ <=> D-Ribulose 5-phosphate + CO2 + NADPH + H+ (R01528, EC 1.1.1.44). Catalysed by 6-phosphogluconate dehydrogenase: gndA (ACQVFL_23685), gnd (ACQVFL_30325). Alternatively: 6-Phospho-D-gluconate + NAD+ <=> D-Ribulose 5-phosphate + CO2 + NADH + H+ (R10221, EC 1.1.1.343). Catalysed by 6-phosphogluconate dehydrogenase: gndA, gnd.
Step 4: D-Ribulose 5-phosphate <=> D-Xylulose 5-phosphate. Reaction R01529 (rpe), as in step 4 of module M00007.
Step 5: From the product of step 3: D-Ribulose 5-phosphate <=> D-Ribose 5-phosphate. Reaction R01056.
Step 6: D-Ribose 5-phosphate + D-Xylulose 5-phosphate <=> Sedoheptulose 7-phosphate + D-Glyceraldehyde 3-phosphate. Reaction R01641 (tkt), as in step 3 of module M00007.
Step 7: Sedoheptulose 7-phosphate + D-Glyceraldehyde 3-phosphate <=> D-Erythrose 4-phosphate + D-Fructose 6-phosphate. Reaction R08575 (tal), as in step 2 of module M00007.
Step 8: D-Erythrose 4-phosphate + D-Xylulose 5-phosphate <=> D-Fructose 6-phosphate + D-Glyceraldehyde 3-phosphate. Reaction R01067 (tkt), as in step 1 of module M00007.
Step 9: D-Fructose 6-phosphate <=> alpha-D-Glucose 6-phosphate. Reaction R13199 (ACQVFL_21605), as in step 2 of module M00001.
Step 10: alpha-D-Glucose 6-phosphate <=> beta-D-Glucose 6-phosphate (R02739, EC 5.3.1.9). Catalysed by glucose-6-phosphate isomerase: ACQVFL_21605.

[Serine biosynthesis, glycerate-3P => serine (module M00020, partly present)]
Step 1: 3-Phospho-D-glycerate => 3-Phosphonooxypyruvate. Reaction R01513.
Step 2: 3-Phosphonooxypyruvate => O-Phospho-L-serine. O-Phospho-L-serine + 2-Oxoglutarate <=> 3-Phosphonooxypyruvate + L-Glutamate (R04173, EC 2.6.1.52). Catalysed by phosphoserine aminotransferase: serC (ACQVFL_01620).
Step 3: O-Phospho-L-serine => L-Serine. O-Phospho-L-serine + H2O <=> L-Serine + Orthophosphate (R00582, EC 3.1.3.3). Catalysed by phosphoserine phosphatase: ACQVFL_30460.

[C4-dicarboxylic acid cycle, NADP - malic enzyme type (module M00172, partly present)]
Step 1: Phosphoenolpyruvate => Oxaloacetate. Orthophosphate + Oxaloacetate <=> H2O + Phosphoenolpyruvate + CO2 (R00345, EC 4.1.1.31). Catalysed by phosphoenolpyruvate carboxylase: ppc (ACQVFL_04365).
Step 2: Oxaloacetate <=> (S)-Malate. Reaction R00343.
Step 3: (S)-Malate <=> Pyruvate + CO2. Reaction R00216.
Step 4: Pyruvate => Phosphoenolpyruvate. ATP + Pyruvate + Orthophosphate <=> AMP + Phosphoenolpyruvate + Diphosphate (R00206, EC 2.7.9.1). Catalysed by pyruvate, orthophosphate dikinase: ppdK (ACQVFL_23570).

[Further reactions]
  (R)-Methylmalonyl-CoA <=> Succinyl-CoA (R00833, EC 5.4.99.2). Catalysed by methylmalonyl-CoA mutase, N-terminal domain: ACQVFL_04095.
  Acetoacetyl-CoA <=> Acetyl-CoA. 2 Acetyl-CoA <=> CoA + Acetoacetyl-CoA (R00238, EC 2.3.1.9). Catalysed by acetyl-CoA C-acetyltransferase: ACQVFL_31180.
  Acetyl-CoA <=> Pyruvate. 2 Reduced ferredoxin + Acetyl-CoA + CO2 + 2 H+ <=> 2 Oxidized ferredoxin + Pyruvate + CoA (R01196, EC 1.2.7.11). Catalysed by 2-oxoglutarate/2-oxoacid ferredoxin oxidoreductase subunit beta: ACQVFL_03380.
  Acetyl phosphate <=> Acetyl-CoA. Acetyl-CoA + Orthophosphate <=> CoA + Acetyl phosphate (R00230, EC 2.3.1.8). Catalysed by phosphate acetyltransferase: pta (ACQVFL_25275).
  Acetate => Acetyl-CoA. ATP + Acetate + CoA <=> AMP + Diphosphate + Acetyl-CoA (R00235, EC 6.2.1.1). Catalysed by acetyl-CoA synthetase: acs (ACQVFL_01275).
  5,10-Methylenetetrahydrofolate => 5-Methyltetrahydrofolate. 5-Methyltetrahydrofolate + NAD+ <=> 5,10-Methylenetetrahydrofolate + NADH + H+ (R07168, EC 1.5.1.54). Catalysed by methylenetetrahydrofolate reductase (NADH): metF (ACQVFL_22360).
  Citrate <=> Isocitrate (R01324, EC 4.2.1.3). Catalysed by aconitate hydratase A / 2-methylisocitrate dehydratase: ACQVFL_21360.
  O-Acetyl-L-serine + Hydrogen sulfide => L-Cysteine. O-Acetyl-L-serine + Hydrogen sulfide <=> L-Cysteine + Acetate (R00897, EC 2.5.1.47). Catalysed by cysteine synthase: ACQVFL_00975.
  (Z)-But-2-ene-1,2,3-tricarboxylate <=> (2S,3R)-3-Hydroxybutane-1,2,3-tricarboxylate. (2S,3R)-3-Hydroxybutane-1,2,3-tricarboxylate <=> (Z)-But-2-ene-1,2,3-tricarboxylate + H2O (R04425, EC 4.2.1.99). Catalysed by aconitate hydratase A / 2-methylisocitrate dehydratase: ACQVFL_21360.
  Pyruvate => Acetyl-CoA. Pyruvate + CoA + NAD+ <=> Acetyl-CoA + CO2 + NADH + H+ (R00209, EC 1.2.1.104). Catalysed by dihydrolipoyl dehydrogenase: lpdA; pyruvate dehydrogenase E2 component (dihydrolipoyllysine-residue acetyltransferase): sucB (ACQVFL_22755).
  2-Oxoglutarate => Succinyl-CoA. 2-Oxoglutarate + CoA + NAD+ <=> Succinyl-CoA + CO2 + NADH + H+ (R08549, EC 1.2.1.105). Catalysed by dihydrolipoyl dehydrogenase: lpdA; multifunctional 2-oxoglutarate metabolism enzyme: ACQVFL_25250.
  alpha-D-Glucose 6-phosphate <=> beta-D-Fructose 6-phosphate (R02740, EC 5.3.1.9). Catalysed by glucose-6-phosphate isomerase: ACQVFL_21605.
  L-Serine => Ammonia + Pyruvate. L-Serine <=> Pyruvate + Ammonia (R00220, EC 4.3.1.19). Catalysed by threonine dehydratase: ilvA (ACQVFL_04580).
  Formate => CO2. Formate + NAD+ <=> H+ + CO2 + NADH (R00519, EC 1.17.1.9). Catalysed by formate dehydrogenase major subunit: fdh (ACQVFL_14870).
  D-Gluconic acid => 6-Phospho-D-gluconate. ATP + D-Gluconic acid <=> ADP + 6-Phospho-D-gluconate (R01737, EC 2.7.1.12). Catalysed by gluconokinase: ACQVFL_20625.

[Modules complete in this genome]
  Formaldehyde assimilation, ribulose monophosphate pathway (M00345)
  Citrate cycle, first carbon oxidation, oxaloacetate => 2-oxoglutarate (M00010)
  Citrate cycle, second carbon oxidation, 2-oxoglutarate => oxaloacetate (M00011)
  Glyoxylate cycle (M00012)
  Glycolysis, core module involving three-carbon compounds (M00002)
  Glycolysis (Embden-Meyerhof pathway), glucose => pyruvate (M00001)
  Pentose phosphate pathway, non-oxidative phase, fructose-6P => ribose-5P (M00007)
  Glycine cleavage system (M00621)
  Phosphate acetyltransferase-acetate kinase pathway, acetyl-CoA => acetate (M00579)
